A KEGG organism pathway
Organism: Janthinobacterium agaricidamnosum (Prokaryotes > Bacteria > Betaproteobacteria > Janthinobacterium) (part 1 of 2)
Genes are placed on KEGG's reference pathway by orthology. The organism may not use every step.

Reaction sequence 1:
1) Oxaloacetate + Propanoyl-CoA <=> 2-Methylcitrate. 2-Methylcitrate + CoA <=> Propanoyl-CoA + Oxaloacetate + H2O (R00931, EC 2.3.3.5). Catalysed by 2-methylcitrate synthase: GJA_2036.
2) 2-Methylcitrate <=> 2-Methyl-trans-aconitate. 2-Methylcitrate <=> 2-Methyl-trans-aconitate + H2O (R11263, EC 4.2.1.117). Catalysed by 2-methylcitrate dehydratase (2-methyl-trans-aconitate forming): acnD (GJA_2037).
3) 2-Methyl-trans-aconitate <=> (Z)-But-2-ene-1,2,3-tricarboxylate (R11264, EC 5.3.3.-). Catalysed by 2-methylaconitate isomerase: prpF (GJA_2038).
4) (Z)-But-2-ene-1,2,3-tricarboxylate <=> (2S,3R)-3-Hydroxybutane-1,2,3-tricarboxylate. (2S,3R)-3-Hydroxybutane-1,2,3-tricarboxylate <=> (Z)-But-2-ene-1,2,3-tricarboxylate + H2O (R04425, EC 4.2.1.99). Catalysed by aconitate hydratase A / 2-methylisocitrate dehydratase: acnA (GJA_3504).
5) (2S,3R)-3-Hydroxybutane-1,2,3-tricarboxylate <=> Succinate. (2S,3R)-3-Hydroxybutane-1,2,3-tricarboxylate <=> Pyruvate + Succinate (R00409, EC 4.1.3.30). Catalysed by isocitrate/methylisocitrate lyase: aceA (GJA_3258); methylisocitrate lyase: prpB (GJA_2035).
6) Succinate <=> Fumarate. Quinone + Succinate <=> Hydroquinone + Fumarate (R02164, EC 1.3.5.1). Catalysed by succinate dehydrogenase flavoprotein subunit: sdhA (GJA_3497); succinate dehydrogenase iron-sulfur subunit: GJA_3496; succinate dehydrogenase cytochrome b subunit: sdhC (GJA_3499); succinate dehydrogenase membrane anchor subunit: sdhD (GJA_3498).
7) Fumarate <=> (S)-Malate. (S)-Malate <=> Fumarate + H2O (R01082, EC 4.2.1.2). Catalysed by fumarate hydratase, class I: GJA_4264; fumarate hydratase, class II: fumC (GJA_4129).
8) (S)-Malate <=> Oxaloacetate. (S)-Malate + NAD+ <=> Oxaloacetate + NADH + H+ (R00342, EC 1.1.1.37). Catalysed by malate dehydrogenase: mdh (GJA_3501). Alternatively: (S)-Malate + Quinone <=> Oxaloacetate + Hydroquinone (R00361, EC 1.1.5.4). Catalysed by malate dehydrogenase (quinone): mqo (GJA_714).

Reaction sequence 2:
1) D-Fructose 6-phosphate + D-Glyceraldehyde 3-phosphate <=> D-Erythrose 4-phosphate + D-Xylulose 5-phosphate (R01067, EC 2.2.1.1). Catalysed by transketolase: tkt (GJA_4318).
2) D-Erythrose 4-phosphate + D-Fructose 6-phosphate <=> Sedoheptulose 7-phosphate + D-Glyceraldehyde 3-phosphate. Sedoheptulose 7-phosphate + D-Glyceraldehyde 3-phosphate <=> D-Erythrose 4-phosphate + D-Fructose 6-phosphate (R08575, EC 2.2.1.2). Catalysed by transaldolase: tal (GJA_1282).
3) Sedoheptulose 7-phosphate + D-Glyceraldehyde 3-phosphate <=> D-Ribose 5-phosphate + D-Xylulose 5-phosphate (R01641, EC 2.2.1.1). Catalysed by transketolase: tkt.
4) D-Xylulose 5-phosphate <=> D-Ribulose 5-phosphate. D-Ribulose 5-phosphate <=> D-Xylulose 5-phosphate (R01529, EC 5.1.3.1). Catalysed by ribulose-phosphate 3-epimerase: rpe (GJA_4693).
5) D-Ribulose 5-phosphate <=> D-Ribose 5-phosphate. D-Ribose 5-phosphate <=> D-Ribulose 5-phosphate (R01056, EC 5.3.1.6). Catalysed by ribose 5-phosphate isomerase A: rpiA (GJA_1296).

Reaction sequence 3:
1) beta-D-Glucose 6-phosphate <=> D-Glucono-1,5-lactone 6-phosphate. beta-D-Glucose 6-phosphate + NADP+ <=> D-Glucono-1,5-lactone 6-phosphate + NADPH + H+ (R02736, EC 1.1.1.363, 1.1.1.49). Catalysed by glucose-6-phosphate 1-dehydrogenase: zwf (GJA_1284).
2) D-Glucono-1,5-lactone 6-phosphate <=> 6-Phospho-D-gluconate. D-Glucono-1,5-lactone 6-phosphate + H2O <=> 6-Phospho-D-gluconate (R02035, EC 3.1.1.31). Catalysed by 6-phosphogluconolactonase: GJA_3569.
3) 6-Phospho-D-gluconate <=> 2-Dehydro-3-deoxy-6-phospho-D-gluconate. 6-Phospho-D-gluconate <=> 2-Dehydro-3-deoxy-6-phospho-D-gluconate + H2O (R02036, EC 4.2.1.12). Catalysed by phosphogluconate dehydratase: edd (GJA_1289).
4) 2-Dehydro-3-deoxy-6-phospho-D-gluconate <=> D-Glyceraldehyde 3-phosphate + Pyruvate (R05605, EC 4.1.2.14). Catalysed by 2-dehydro-3-deoxyphosphogluconate aldolase / (4S)-4-hydroxy-2-oxoglutarate aldolase: eda (GJA_1290).

Reaction sequence 4:
1) Sulfate <=> Adenylyl sulfate. ATP + Sulfate <=> Diphosphate + Adenylyl sulfate (R00529, EC 2.7.7.4). Catalysed by sulfate adenylyltransferase subunit 1: cysN (GJA_3931); sulfate adenylyltransferase subunit 2: cysD (GJA_3930).
2) Adenylyl sulfate <=> 3'-Phosphoadenylyl sulfate. ATP + Adenylyl sulfate <=> ADP + 3'-Phosphoadenylyl sulfate (R00509, EC 2.7.1.25). Catalysed by adenylylsulfate kinase: cysC (GJA_2960).
3) 3'-Phosphoadenylyl sulfate <=> Sulfite. Thioredoxin + 3'-Phosphoadenylyl sulfate <=> Thioredoxin disulfide + Sulfite + Adenosine 3',5'-bisphosphate (R02021, EC 1.8.4.8). Catalysed by phosphoadenosine phosphosulfate reductase: cysH (GJA_3929).
4) Sulfite <=> Hydrogen sulfide. Hydrogen sulfide + 3 NADP+ + 3 H2O <=> Sulfite + 3 NADPH + 3 H+ (R00858, EC 1.8.1.2). Catalysed by sulfite reductase (NADPH) flavoprotein alpha-component: GJA_3023, GJA_3638; sulfite reductase (NADPH) hemoprotein beta-component: GJA_3927.

Reaction sequence 5:
1) Nitrate <=> Nitrite. Nitrite + Acceptor + H2O <=> Nitrate + Reduced acceptor (R00798, EC 1.7.99.-). Catalysed by assimilatory nitrate reductase catalytic subunit: GJA_2968.
2) Nitrite <=> Ammonia. Ammonia + 3 NAD+ + 2 H2O <=> Nitrite + 3 NADH + 3 H+ (R00787, EC 1.7.1.15, 1.7.1.4). Catalysed by nitrite reductase (NADH) large subunit: nirB (GJA_2971); nitrite reductase (NADH) small subunit: nirD (GJA_2970); nitrite reductase [NAD(P)H] small subunit: nasE (GJA_878); nitrite reductase [NAD(P)H] large subunit: GJA_2969. Alternatively: Ammonia + 3 NADP+ + 2 H2O <=> Nitrite + 3 NADPH + 3 H+ (R00789, EC 1.7.1.4). Catalysed by nitrite reductase [NAD(P)H] small subunit: nasE; nitrite reductase [NAD(P)H] large subunit: GJA_2969.

Reaction sequence 6:
1) Acetyl-CoA <=> Acetyl phosphate. Acetyl-CoA + Orthophosphate <=> CoA + Acetyl phosphate (R00230, EC 2.3.1.8). Catalysed by phosphate acetyltransferase: GJA_684.
2) Acetyl phosphate <=> Acetate. ATP + Acetate <=> ADP + Acetyl phosphate (R00315, EC 2.7.2.1). Catalysed by acetate kinase: ackA (GJA_685).

Reaction sequence 7 (genes listed for only part of it):
1) CO2 + D-Ribulose 1,5-bisphosphate <=> 3-Phospho-D-glycerate. Reaction R00024. No gene is listed for this step.
2) 3-Phospho-D-glycerate <=> 3-Phospho-D-glyceroyl phosphate. ATP + 3-Phospho-D-glycerate <=> ADP + 3-Phospho-D-glyceroyl phosphate (R01512, EC 2.7.2.3). Catalysed by phosphoglycerate kinase: GJA_528.
3) 3-Phospho-D-glyceroyl phosphate <=> D-Glyceraldehyde 3-phosphate. D-Glyceraldehyde 3-phosphate + Orthophosphate + NAD+ <=> 3-Phospho-D-glyceroyl phosphate + NADH + H+ (R01061, EC 1.2.1.12). Catalysed by glyceraldehyde 3-phosphate dehydrogenase (phosphorylating): gap (GJA_4317).
4) D-Glyceraldehyde 3-phosphate <=> Glycerone phosphate (R01015, EC 5.3.1.1). Catalysed by triosephosphate isomerase (TIM): tpiA (GJA_3351).
5) D-Glyceraldehyde 3-phosphate + Glycerone phosphate <=> D-Fructose 1,6-bisphosphate. D-Fructose 1,6-bisphosphate <=> Glycerone phosphate + D-Glyceraldehyde 3-phosphate (R01068, EC 4.1.2.13). Catalysed by fructose-bisphosphate aldolase, class II: fba (GJA_530).
6) D-Fructose 1,6-bisphosphate <=> D-Fructose 6-phosphate. D-Fructose 1,6-bisphosphate + H2O <=> D-Fructose 6-phosphate + Orthophosphate (R00762, EC 3.1.3.11). Catalysed by fructose-1,6-bisphosphatase I: GJA_990.
7) D-Fructose 6-phosphate + D-Glyceraldehyde 3-phosphate <=> D-Erythrose 4-phosphate + D-Xylulose 5-phosphate. Reaction R01067 (tkt), as in step 1 of reaction sequence 2.
8) D-Erythrose 4-phosphate + Glycerone phosphate <=> Sedoheptulose 1,7-bisphosphate. Sedoheptulose 1,7-bisphosphate <=> Glycerone phosphate + D-Erythrose 4-phosphate (R01829, EC 4.1.2.13). Catalysed by fructose-bisphosphate aldolase, class II: fba.
9) From the product of step 7: D-Erythrose 4-phosphate + D-Fructose 6-phosphate <=> Sedoheptulose 7-phosphate + D-Glyceraldehyde 3-phosphate. Reaction R08575 (tal), as in step 2 of reaction sequence 2.
10) From the product of step 8: Sedoheptulose 1,7-bisphosphate <=> Sedoheptulose 7-phosphate. Reaction R01845. No gene is listed for this step.
11) Sedoheptulose 7-phosphate + D-Glyceraldehyde 3-phosphate <=> D-Ribose 5-phosphate + D-Xylulose 5-phosphate. Reaction R01641 (tkt), as in step 3 of reaction sequence 2.
12) D-Ribose 5-phosphate <=> D-Ribulose 5-phosphate. Reaction R01056 (rpiA), as in step 5 of reaction sequence 2.
13) From the product of step 11: D-Xylulose 5-phosphate <=> D-Ribulose 5-phosphate. Reaction R01529 (rpe), as in step 4 of reaction sequence 2.
14) D-Ribulose 5-phosphate <=> D-Ribulose 1,5-bisphosphate. Reaction R01523. No gene is listed for this step.

Reaction sequence 8 (genes listed for only part of it):
1) beta-D-Glucose 6-phosphate <=> D-Glucono-1,5-lactone 6-phosphate. Reaction R02736 (zwf), as in step 1 of reaction sequence 3. Alternatively: beta-D-Glucose 6-phosphate + NAD+ <=> D-Glucono-1,5-lactone 6-phosphate + NADH + H+ (R10907, EC 1.1.1.363). Catalysed by glucose-6-phosphate 1-dehydrogenase: zwf.
2) D-Glucono-1,5-lactone 6-phosphate <=> 6-Phospho-D-gluconate. Reaction R02035 (GJA_3569), as in step 2 of reaction sequence 3.
3) 6-Phospho-D-gluconate <=> D-Ribulose 5-phosphate. Reaction R01528 or R10221. No gene is listed for this step.
4) D-Ribulose 5-phosphate <=> D-Xylulose 5-phosphate. Reaction R01529 (rpe), as in step 4 of reaction sequence 2.
5) From the product of step 3: D-Ribulose 5-phosphate <=> D-Ribose 5-phosphate. Reaction R01056 (rpiA), as in step 5 of reaction sequence 2.
6) D-Ribose 5-phosphate + D-Xylulose 5-phosphate <=> Sedoheptulose 7-phosphate + D-Glyceraldehyde 3-phosphate. Reaction R01641 (tkt), as in step 3 of reaction sequence 2.
7) Sedoheptulose 7-phosphate + D-Glyceraldehyde 3-phosphate <=> D-Erythrose 4-phosphate + D-Fructose 6-phosphate. Reaction R08575 (tal), as in step 2 of reaction sequence 2.
8) D-Erythrose 4-phosphate + D-Xylulose 5-phosphate <=> D-Fructose 6-phosphate + D-Glyceraldehyde 3-phosphate. Reaction R01067 (tkt), as in step 1 of reaction sequence 2.
9) D-Fructose 6-phosphate <=> alpha-D-Glucose 6-phosphate. alpha-D-Glucose 6-phosphate <=> D-Fructose 6-phosphate (R13199, EC 5.3.1.9). Catalysed by glucose-6-phosphate isomerase: GPI (GJA_1288).
10) alpha-D-Glucose 6-phosphate <=> beta-D-Glucose 6-phosphate (R02739, EC 5.1.3.15, 5.3.1.9). Catalysed by glucose-6-phosphate 1-epimerase: GJA_835; glucose-6-phosphate isomerase: GPI.

Reaction sequence 9 (genes listed for only part of it):
1) Catechol <=> 2-Hydroxymuconate semialdehyde. Reaction R00816. No gene is listed for this step.
2) 2-Hydroxymuconate semialdehyde <=> 2-Hydroxymuconate. 2-Hydroxymuconate semialdehyde + NAD+ + H2O <=> 2-Hydroxymuconate + NADH + H+ (R02762, EC 1.2.1.85). Catalysed by aminomuconate-semialdehyde/2-hydroxymuconate-6-semialdehyde dehydrogenase: GJA_237.
3) 2-Hydroxymuconate <=> gamma-Oxalocrotonate (R03966, EC 5.3.2.6). Catalysed by 4-oxalocrotonate tautomerase: dmpI (GJA_234), dmpI (GJA_2469).
4) gamma-Oxalocrotonate <=> 2-Hydroxy-2,4-pentadienoate. gamma-Oxalocrotonate <=> 2-Hydroxy-2,4-pentadienoate + CO2 (R02602, EC 4.1.1.77). Catalysed by 2-oxo-3-hexenedioate decarboxylase: dmpH (GJA_235).
5) 2-Hydroxy-2,4-pentadienoate <=> 4-Hydroxy-2-oxopentanoate. 2-Hydroxy-2,4-pentadienoate + H2O <=> 4-Hydroxy-2-oxopentanoate (R02601, EC 4.2.1.80). Catalysed by 2-oxopent-4-enoate/cis-2-oxohex-4-enoate hydratase: xylJ (GJA_236).
6) 4-Hydroxy-2-oxopentanoate <=> Pyruvate + Acetaldehyde. Acetaldehyde + Pyruvate <=> 4-Hydroxy-2-oxopentanoate (R00750, EC 4.1.3.39). Catalysed by 4-hydroxy 2-oxovalerate aldolase: dmpG (GJA_232).
7) Acetaldehyde <=> Acetyl-CoA. Acetaldehyde + CoA + NAD+ <=> Acetyl-CoA + NADH + H+ (R00228, EC 1.2.1.10). Catalysed by acetaldehyde dehydrogenase: GJA_233.
8) New starting compound: 4-Methylcatechol <=> 2-Hydroxy-5-methyl-cis,cis-muconic semialdehyde. Reaction R05295. No gene is listed for this step.
9) 2-Hydroxy-5-methyl-cis,cis-muconic semialdehyde <=> 2-Hydroxy-5-methyl-cis,cis-muconate. 2-Hydroxy-5-methyl-cis,cis-muconic semialdehyde + NAD+ + H2O <=> 2-Hydroxy-5-methyl-cis,cis-muconate + NADH + H+ (R05353, EC 1.2.1.85). Catalysed by aminomuconate-semialdehyde/2-hydroxymuconate-6-semialdehyde dehydrogenase: GJA_237.
10) 2-Hydroxy-5-methyl-cis,cis-muconate <=> 2-Oxo-5-methyl-cis-muconate (R05389, EC 5.3.2.6). Catalysed by 4-oxalocrotonate tautomerase: dmpI.
11) 2-Oxo-5-methyl-cis-muconate <=> 2-Hydroxy-cis-hex-2,4-dienoate. 2-Oxo-5-methyl-cis-muconate <=> 2-Hydroxy-cis-hex-2,4-dienoate + CO2 (R05374, EC 4.1.1.77). Catalysed by 2-oxo-3-hexenedioate decarboxylase: dmpH.
12) 2-Hydroxy-cis-hex-2,4-dienoate <=> 4-Hydroxy-2-oxohexanoic acid. 2-Hydroxy-cis-hex-2,4-dienoate + H2O <=> 4-Hydroxy-2-oxohexanoic acid (R05864, EC 4.2.1.132). Catalysed by 2-oxopent-4-enoate/cis-2-oxohex-4-enoate hydratase: xylJ.
13) 4-Hydroxy-2-oxohexanoic acid <=> Pyruvate + Propanal. Reaction R05298. No gene is listed for this step.
14) Propanal <=> Propanoyl-CoA. Reaction R09097. No gene is listed for this step.

Reaction sequence 10 (genes listed for only part of it):
1) Acetyl-CoA <=> Pyruvate. Reaction R01196 or R10866. No gene is listed for this step.
2) Pyruvate <=> Phosphoenolpyruvate. ATP + Pyruvate + H2O <=> AMP + Phosphoenolpyruvate + Orthophosphate (R00199, EC 2.7.9.2). Catalysed by pyruvate, water dikinase: ppsA (GJA_2782).
3) Phosphoenolpyruvate <=> Oxaloacetate. Orthophosphate + Oxaloacetate <=> H2O + Phosphoenolpyruvate + CO2 (R00345, EC 4.1.1.31). Catalysed by phosphoenolpyruvate carboxylase: ppc (GJA_1412).
4) Oxaloacetate <=> (S)-Malate. Reaction R00342 (mdh), as in step 8 of reaction sequence 1.
5) (S)-Malate <=> Fumarate. Reaction R01082 (GJA_4264, fumC), as in step 7 of reaction sequence 1.
6) Fumarate <=> Succinate. Reaction R02164 (sdhA, GJA_3496, sdhC, sdhD), as in step 6 of reaction sequence 1.
7) Succinate <=> Succinyl-CoA. ATP + Succinate + CoA <=> ADP + Orthophosphate + Succinyl-CoA (R00405, EC 6.2.1.5). Catalysed by succinyl-CoA synthetase alpha subunit: sucD (GJA_516); succinyl-CoA synthetase beta subunit: sucC (GJA_515).
8) Succinyl-CoA <=> 2-Oxoglutarate. Reaction R01197. No gene is listed for this step.
9) 2-Oxoglutarate <=> Isocitrate. Isocitrate + NADP+ <=> 2-Oxoglutarate + CO2 + NADPH + H+ (R00267, EC 1.1.1.42). Catalysed by isocitrate dehydrogenase: GJA_2273, icd (GJA_3952).
10) Isocitrate <=> cis-Aconitate. Isocitrate <=> cis-Aconitate + H2O (R01900, EC 4.2.1.3). Catalysed by aconitate hydratase A / 2-methylisocitrate dehydratase: acnA.
11) cis-Aconitate <=> Citrate. Citrate <=> cis-Aconitate + H2O (R01325, EC 4.2.1.3). Catalysed by aconitate hydratase A / 2-methylisocitrate dehydratase: acnA.
12) Citrate <=> (3S)-Citryl-CoA. Reaction R01322. No gene is listed for this step.
13) (3S)-Citryl-CoA <=> Oxaloacetate + Acetyl-CoA. Reaction R00354. No gene is listed for this step.

Reaction sequence 11 (genes listed for only part of it):
1) Phenylacetic acid <=> Phenylacetyl-CoA. ATP + Phenylacetic acid + CoA <=> AMP + Diphosphate + Phenylacetyl-CoA (R02539, EC 6.2.1.30). Catalysed by phenylacetate-CoA ligase: paaF (GJA_644).
2) Phenylacetyl-CoA <=> 2-(1,2-Epoxy-1,2-dihydrophenyl)acetyl-CoA. Phenylacetyl-CoA + Oxygen + NADPH + H+ <=> 2-(1,2-Epoxy-1,2-dihydrophenyl)acetyl-CoA + H2O + NADP+ (R09838, EC 1.14.13.149). Catalysed by ring-1,2-phenylacetyl-CoA epoxidase subunit PaaA: GJA_636; ring-1,2-phenylacetyl-CoA epoxidase subunit PaaB: GJA_637; ring-1,2-phenylacetyl-CoA epoxidase subunit PaaC: paaC (GJA_638); ring-1,2-phenylacetyl-CoA epoxidase subunit PaaD: paaJ (GJA_639); ring-1,2-phenylacetyl-CoA epoxidase subunit PaaE: GJA_640.
3) 2-(1,2-Epoxy-1,2-dihydrophenyl)acetyl-CoA <=> 2-Oxepin-2(3H)-ylideneacetyl-CoA (R09837, EC 5.3.3.18). Catalysed by 2-(1,2-epoxy-1,2-dihydrophenyl)acetyl-CoA isomerase: paaB (GJA_641).
4) 2-Oxepin-2(3H)-ylideneacetyl-CoA <=> 3-Oxo-5,6-dehydrosuberyl-CoA semialdehyde. 2-Oxepin-2(3H)-ylideneacetyl-CoA + H2O <=> 3-Oxo-5,6-dehydrosuberyl-CoA semialdehyde (R09836, EC 3.3.2.12). Catalysed by oxepin-CoA hydrolase / 3-oxo-5,6-dehydrosuberyl-CoA semialdehyde dehydrogenase: paaN (GJA_647).
5) 3-Oxo-5,6-dehydrosuberyl-CoA semialdehyde <=> 3-Oxo-5,6-dehydrosuberyl-CoA. 3-Oxo-5,6-dehydrosuberyl-CoA semialdehyde + NADP+ + H2O <=> 3-Oxo-5,6-dehydrosuberyl-CoA + NADPH + H+ (R09820, EC 1.2.1.91). Catalysed by oxepin-CoA hydrolase / 3-oxo-5,6-dehydrosuberyl-CoA semialdehyde dehydrogenase: paaN.
6) 3-Oxo-5,6-dehydrosuberyl-CoA <=> 5-Carboxy-2-pentenoyl-CoA. 3-Oxo-5,6-dehydrosuberyl-CoA + CoA <=> 5-Carboxy-2-pentenoyl-CoA + Acetyl-CoA (R09839, EC 2.3.1.223). Catalysed by 2-(1,2-epoxy-1,2-dihydrophenyl)acetyl-CoA isomerase: paaB.
7) 5-Carboxy-2-pentenoyl-CoA <=> (3S)-3-Hydroxyadipyl-CoA. Reaction R06942. No gene is listed for this step.
8) (3S)-3-Hydroxyadipyl-CoA <=> 3-Oxoadipyl-CoA. (3S)-3-Hydroxyadipyl-CoA + NAD+ <=> 3-Oxoadipyl-CoA + NADH + H+ (R06941, EC 1.1.1.157). Catalysed by 3-hydroxybutyryl-CoA dehydrogenase: paaC (GJA_642).
9) 3-Oxoadipyl-CoA <=> Succinyl-CoA. Succinyl-CoA + Acetyl-CoA <=> CoA + 3-Oxoadipyl-CoA (R00829, EC 2.3.1.16, 2.3.1.174). Catalysed by acetyl-CoA acyltransferase: GJA_2431, GJA_3575, GJA_4834; 3-oxoadipyl-CoA thiolase: pcaF (GJA_273), pcaF (GJA_820).

Reaction sequence 12 (genes listed for only part of it):
1) Glycine <=> L-Serine. 5,10-Methylenetetrahydrofolate + Glycine + H2O <=> Tetrahydrofolate + L-Serine (R00945, EC 2.1.2.1). Catalysed by glycine hydroxymethyltransferase: GJA_3818.
2) L-Serine <=> Hydroxypyruvate. Reaction R00588. No gene is listed for this step.
3) Hydroxypyruvate <=> D-Glycerate. D-Glycerate + NAD+ <=> Hydroxypyruvate + NADH + H+ (R01388, EC 1.1.1.29, 1.1.1.81). Catalysed by glycerate dehydrogenase: hprA (GJA_2916); glyoxylate/hydroxypyruvate reductase: ghrA (GJA_7).
4) D-Glycerate <=> 2-Phospho-D-glycerate. D-Glycerate + ATP <=> 2-Phospho-D-glycerate + ADP (R08572, EC 2.7.1.165). Catalysed by glycerate 2-kinase: GJA_3442.
5) 2-Phospho-D-glycerate <=> Phosphoenolpyruvate. 2-Phospho-D-glycerate <=> Phosphoenolpyruvate + H2O (R00658, EC 4.2.1.11). Catalysed by enolase 1/2/3: eno (GJA_1345).
6) Phosphoenolpyruvate <=> Oxaloacetate. Reaction R00345 (ppc), as in step 3 of reaction sequence 10.
7) Oxaloacetate <=> (S)-Malate. Reaction R00342 (mdh), as in step 8 of reaction sequence 1.
8) (S)-Malate <=> L-Malyl-CoA. Reaction R01256. No gene is listed for this step.
9) L-Malyl-CoA <=> Glyoxylate. Reaction R00473. No gene is listed for this step.
10) Glyoxylate <=> Glycine. Reaction R00588. No gene is listed for this step.

Reaction sequence 13 (genes listed for only part of it):
1) L-Aspartate <=> 4-Phospho-L-aspartate. ATP + L-Aspartate <=> ADP + 4-Phospho-L-aspartate (R00480, EC 2.7.2.4). Catalysed by aspartate kinase: lysC (GJA_3104).
2) 4-Phospho-L-aspartate <=> L-Aspartate 4-semialdehyde. L-Aspartate 4-semialdehyde + Orthophosphate + NADP+ <=> 4-Phospho-L-aspartate + NADPH + H+ (R02291, EC 1.2.1.11). Catalysed by aspartate-semialdehyde dehydrogenase: asd (GJA_3620).
3) L-Aspartate 4-semialdehyde <=> L-2,4-Diaminobutanoate. L-Glutamate + L-Aspartate 4-semialdehyde <=> 2-Oxoglutarate + L-2,4-Diaminobutanoate (R06977, EC 2.6.1.76). Catalysed by diaminobutyrate-2-oxoglutarate transaminase: GJA_1732.
4) L-2,4-Diaminobutanoate <=> N(gamma)-Acetyldiaminobutyrate. Reaction R06978. No gene is listed for this step.
5) N(gamma)-Acetyldiaminobutyrate <=> Ectoine. Reaction R06979. No gene is listed for this step.

Reaction sequence 14 (genes listed for only part of it):
1) S,S-Dimethyl-beta-propiothetin <=> 3-(Methylthio)propanoate. Reaction R10333. No gene is listed for this step.
2) 3-(Methylthio)propanoate <=> 3-(Methylthio)propanoyl-CoA. ATP + 3-(Methylthio)propanoate + CoA <=> AMP + Diphosphate + 3-(Methylthio)propanoyl-CoA (R10820, EC 6.2.1.44). Catalysed by 3-(methylthio)propionyl---CoA ligase: GJA_2419, GJA_3017, GJA_3515.
3) 3-(Methylthio)propanoyl-CoA <=> 3-(Methylthio)acryloyl-CoA. 3-(Methylthio)propanoyl-CoA + Acceptor <=> 3-(Methylthio)acryloyl-CoA + Reduced acceptor (R11130, EC 1.3.99.41). Catalysed by 3-(methylsulfanyl)propanoyl-CoA dehydrogenase: GJA_4176, GJA_4836.
4) 3-(Methylthio)acryloyl-CoA <=> Methanethiol + Acetaldehyde. Reaction R10936. No gene is listed for this step.

Further reactions:
* Acetyl-CoA <=> Malonyl-CoA. ATP + Acetyl-CoA + HCO3- <=> ADP + Orthophosphate + Malonyl-CoA (R00742, EC 6.4.1.2). Catalysed by acetyl-CoA carboxylase, biotin carboxylase subunit: accC (GJA_747); acetyl-CoA carboxylase carboxyl transferase subunit alpha: accA (GJA_3106); acetyl-CoA carboxylase carboxyl transferase subunit beta: accD (GJA_3608); acetyl-CoA carboxylase biotin carboxyl carrier protein: accB (GJA_748).
* (S)-3-Hydroxybutanoyl-CoA <=> Acetoacetyl-CoA. (S)-3-Hydroxybutanoyl-CoA + NAD+ <=> Acetoacetyl-CoA + NADH + H+ (R01975, EC 1.1.1.35). Catalysed by 3-hydroxyacyl-CoA dehydrogenase: GJA_2426, GJA_4835.
* Acetoacetyl-CoA <=> Acetyl-CoA. 2 Acetyl-CoA <=> CoA + Acetoacetyl-CoA (R00238, EC 2.3.1.16, 2.3.1.9). Catalysed by acetyl-CoA C-acetyltransferase: GJA_2431, GJA_44, GJA_5167; acetyl-CoA acyltransferase: GJA_2431, GJA_3575, GJA_4834.
* Acetoacetyl-CoA <=> (R)-3-Hydroxybutanoyl-CoA. (R)-3-Hydroxybutanoyl-CoA + NADP+ <=> Acetoacetyl-CoA + NADPH + H+ (R01977, EC 1.1.1.36). Catalysed by acetoacetyl-CoA reductase: phbB-2 (GJA_3696), phbB-2 (GJA_5166).
* Oxaloacetate + Acetyl-CoA <=> Citrate. Citrate + CoA <=> Acetyl-CoA + H2O + Oxaloacetate (R00351, EC 2.3.3.1, 2.3.3.5). Catalysed by citrate synthase: GJA_1835, gltA (GJA_3494); 2-methylcitrate synthase: GJA_2036.
* Isocitrate <=> Oxalosuccinate. Isocitrate + NADP+ <=> Oxalosuccinate + NADPH + H+ (R01899, EC 1.1.1.42). Catalysed by isocitrate dehydrogenase: GJA_2273, icd.
* Oxalosuccinate <=> 2-Oxoglutarate. Oxalosuccinate <=> 2-Oxoglutarate + CO2 (R00268, EC 1.1.1.42). Catalysed by isocitrate dehydrogenase: GJA_2273, icd.
* 2-Oxoglutarate <=> L-Glutamate. L-Glutamate + NADP+ + H2O <=> 2-Oxoglutarate + Ammonia + NADPH + H+ (R00248, EC 1.4.1.13, 1.4.1.3). Catalysed by glutamate dehydrogenase (NAD(P)+): gdhA (GJA_426); glutamate synthase (NADPH) large chain: GJA_57; glutamate synthase (NADPH) small chain: gltD (GJA_58).
* 5-Oxopentanoate <=> Glutarate. 5-Oxopentanoate + NAD+ + H2O <=> Glutarate + NADH + H+ (R02401, EC 1.2.1.20). Catalysed by succinate-semialdehyde dehydrogenase / glutarate-semialdehyde dehydrogenase: gabD (GJA_485), gabD (GJA_5247).
* Glutarate <=> Glutaryl-CoA. Glutarate + Succinyl-CoA <=> Glutaryl-CoA + Succinate (R13035, EC 2.8.3.-). Catalysed by glutaryl-CoA transferase: GJA_3721.
* Glutaryl-CoA <=> Crotonoyl-CoA. Glutaryl-CoA + Electron-transferring flavoprotein <=> Crotonoyl-CoA + Reduced electron-transferring flavoprotein + CO2 (R02488, EC 1.3.8.6). Catalysed by glutaryl-CoA dehydrogenase: GJA_3720, GJA_401.
* Acetate <=> Acetyl-CoA. ATP + Acetate + CoA <=> AMP + Diphosphate + Acetyl-CoA (R00235, EC 6.2.1.1). Catalysed by acetyl-CoA synthetase: acsA (GJA_4262).
* 10-Formyltetrahydrofolate <=> 5,10-Methenyltetrahydrofolate. 5,10-Methenyltetrahydrofolate + H2O <=> 10-Formyltetrahydrofolate + H+ (R01655, EC 3.5.4.9). Catalysed by methylenetetrahydrofolate dehydrogenase (NADP+) / methenyltetrahydrofolate cyclohydrolase: GJA_1099.
* 5,10-Methenyltetrahydrofolate <=> 5,10-Methylenetetrahydrofolate. 5,10-Methylenetetrahydrofolate + NADP+ <=> 5,10-Methenyltetrahydrofolate + NADPH (R01220, EC 1.5.1.5). Catalysed by methylenetetrahydrofolate dehydrogenase (NADP+) / methenyltetrahydrofolate cyclohydrolase: GJA_1099.
* 5,10-Methylenetetrahydrofolate <=> 5-Methyltetrahydrofolate. 5-Methyltetrahydrofolate + NAD+ <=> 5,10-Methylenetetrahydrofolate + NADH + H+ (R07168, EC 1.5.1.54). Catalysed by methylenetetrahydrofolate reductase (NADH): metF (GJA_5032), GJA_5299.
* (2R)-3-Sulfolactate <=> 3-Sulfopyruvate. (2R)-3-Sulfolactate + NAD+ <=> 3-Sulfopyruvate + NADH + H+ (R07136, EC 1.1.1.37). Catalysed by malate dehydrogenase: mdh.
* 2,3-Dihydroxy-p-cumate <=> 2-Hydroxy-3-carboxy-6-oxo-7-methylocta-2,4-dienoate. 2,3-Dihydroxy-p-cumate + Oxygen <=> 2-Hydroxy-3-carboxy-6-oxo-7-methylocta-2,4-dienoate (R05248, EC 1.13.11.-). Catalysed by 2,3-dihydroxy-p-cumate/2,3-dihydroxybenzoate 3,4-dioxygenase: GJA_239.
* 2-Hydroxy-3-carboxy-6-oxo-7-methylocta-2,4-dienoate <=> 2-Hydroxy-6-oxo-7-methylocta-2,4-dienoate. 2-Hydroxy-3-carboxy-6-oxo-7-methylocta-2,4-dienoate <=> 2-Hydroxy-6-oxo-7-methylocta-2,4-dienoate + CO2 (R05377, EC 4.1.1.-). Catalysed by HCOMODA/2-hydroxy-3-carboxy-muconic semialdehyde decarboxylase: GJA_238.
* 3-Oxopropanoate <=> Acetyl-CoA. 3-Oxopropanoate + CoA + NAD+ <=> Acetyl-CoA + CO2 + NADH + H+ (R00705, EC 1.2.1.18, 1.2.1.27). Catalysed by malonate-semialdehyde dehydrogenase (acetylating) / methylmalonate-semialdehyde dehydrogenase: mmsA (GJA_2981), mmsA (GJA_386), mmsA (GJA_4399).
* 3-Oxopropanoate <=> Acetyl-CoA. 3-Oxopropanoate + CoA + NADP+ <=> Acetyl-CoA + CO2 + NADPH + H+ (R00706, EC 1.2.1.18). Catalysed by malonate-semialdehyde dehydrogenase (acetylating) / methylmalonate-semialdehyde dehydrogenase: mmsA.
* D-Fructose 6-phosphate <=> D-Fructose 1,6-bisphosphate. ATP + D-Fructose 6-phosphate <=> ADP + D-Fructose 1,6-bisphosphate (R00756, EC 2.7.1.11). Catalysed by ATP-dependent phosphofructokinase / diphosphate-dependent phosphofructokinase: GJA_504.
* (S)-Malate <=> Pyruvate + CO2. (S)-Malate + NADP+ <=> Pyruvate + CO2 + NADPH + H+ (R00216, EC 1.1.1.40). Catalysed by malate dehydrogenase (oxaloacetate-decarboxylating)(NADP+): GJA_561, GJA_964.
* 2-Oxo-2,3-dihydrofuran-5-acetate <=> 3-Oxoadipate. 2-Oxo-2,3-dihydrofuran-5-acetate + H2O <=> 3-Oxoadipate (R02991, EC 3.1.1.24). Catalysed by 3-oxoadipate enol-lactonase: GJA_1113.
* Acetaldehyde <=> Acetate. Acetaldehyde + NAD+ + H2O <=> Acetate + NADH + H+ (R00710, EC 1.2.1.3). Catalysed by aldehyde dehydrogenase (NAD+): GJA_1858, ALDH3A2 (GJA_2363), GJA_2759, GJA_4413.
* Glycolate <=> Glyoxylate. Glycolate + NADP+ <=> Glyoxylate + NADPH + H+ (R00465, EC 1.1.1.79). Catalysed by glyoxylate/hydroxypyruvate reductase: ghrA.
* Glycolate <=> Glyoxylate. Glycolate + Oxygen <=> Glyoxylate + Hydrogen peroxide (R00475, EC 1.1.3.15). Catalysed by glycolate dehydrogenase FAD-linked subunit: GJA_4552; glycolate dehydrogenase FAD-binding subunit: GJA_4551; glycolate dehydrogenase iron-sulfur subunit: GJA_4550.
* Glycolate <=> Glyoxylate. Glycolate + Acceptor <=> Glyoxylate + Reduced acceptor (R00476, EC 1.1.99.14). Catalysed by glycolate dehydrogenase FAD-linked subunit: GJA_4552; glycolate dehydrogenase FAD-binding subunit: GJA_4551; glycolate dehydrogenase iron-sulfur subunit: GJA_4550.
* Glycolate <=> Glyoxylate. Glycolate + NAD+ <=> Glyoxylate + NADH + H+ (R00717, EC 1.1.1.29). Catalysed by glycerate dehydrogenase: hprA.
* Fumarate + Acetoacetate <=> 4-Fumarylacetoacetate. Acetoacetate + Fumarate <=> 4-Fumarylacetoacetate + H2O (R01364, EC 3.7.1.2). Catalysed by fumarylacetoacetate (FAA) hydrolase: GJA_1210, GJA_3382.
* (S)-Malate <=> Glyoxylate. (S)-Malate + CoA <=> Acetyl-CoA + H2O + Glyoxylate (R00472, EC 2.3.3.9). Catalysed by malate synthase: aceB (GJA_2265).
* Pyruvate <=> Phosphoenolpyruvate. ATP + Pyruvate <=> ADP + Phosphoenolpyruvate (R00200, EC 2.7.1.40). Catalysed by pyruvate kinase: pyk (GJA_529).
* Pyruvate <=> Acetyl-CoA. Pyruvate + CoA + NAD+ <=> Acetyl-CoA + CO2 + NADH + H+ (R00209, EC 1.2.1.104). Catalysed by pyruvate dehydrogenase E1 component: aceE (GJA_1101); dihydrolipoyl dehydrogenase: lpdA (GJA_1103), lpdA (GJA_3483), GJA_92; pyruvate dehydrogenase E2 component (dihydrolipoyllysine-residue acetyltransferase): aceF (GJA_1102).

This pathway is Microbial metabolism in diverse environments - Janthinobacterium agaricidamnosum.
KEGG pathway jag01120
Class: Pathway map
